GCA_900106755.1 (dienerlab/2026_strain_course): 4-hydroxy-2(1H)-quinolone biosynthesis
Organism: an organism or community that the file does not name
4 reactions and 2 genes.

- NH3 + Chorismate => Pyruvate + H+ + H2O + Anthranilate in the cytosol. chorismate pyruvate-lyase (amino-accepting; anthranilate-forming) (EC 4.1.3.27), encoded by FNNN01000005_1_108.
- ATP + CoA + Anthranilate => AMP + PPi + Anthranilyl-CoA in the cytosol. Anthranilate:CoA ligase (AMP-forming) (EC 6.2.1.32), encoded by FNNN01000042_1_7.
- L-Glutamine + Chorismate => Pyruvate + H+ + L-Glutamate + Anthranilate in the cytosol. Chorismate pyruvate-lyase (amino-accepting) (EC 4.1.3.27), encoded by FNNN01000005_1_108.
- ATP + CoA + N-Methylanthranilate => AMP + PPi + N-Methylanthraniloyl-CoA in the cytosol. N-Methylanthranilate:CoA ligase (AMP-forming) (EC 6.2.1.32), encoded by FNNN01000042_1_7.